AGORA2 Escherichia coli O104 H4 str H112180282: Biotin metabolism
Organism: Escherichia coli O104 H4 str H112180282
19 reactions and 12 genes.

1. 8-amino-7-oxononanoate synthase, EC 2.3.1.47
   L-alanine + proton + Pimeloyl-CoA <=> 8-Amino-7-oxononanoate + Carbon dioxide + Coenzyme A  (cytosol)

2. adenosylmethionine-8-amino-7-oxononanoate transaminase, EC 2.6.1.62
   8-Amino-7-oxononanoate + S-Adenosyl-L-methionine <=> S-Adenosyl-4-methylthio-2-oxobutanoate + 7,8-Diaminononanoate  (cytosol)
   Genes: 1038927.6.1291.peg

3. dethiobiotin synthase, EC 6.3.3.3
   ATP + Carbon dioxide + 7,8-Diaminononanoate => ADP + Dethiobiotin + 3 proton + hydrogenphosphate  (cytosol)
   Genes: 1038927.6.1295.peg or 1038927.6.1836.peg

4. Biotin synthase, EC 2.8.1.6
   S-Adenosyl-L-methionine + Dethiobiotin + Sulfur => Biotin + 5-Deoxyadenosine + proton + L-methionine  (cytosol)
   Genes: 1038927.6.1292.peg

5. Biotin-amide amidohydrolase
   Biotin amide + Water <=> Biotin + Ammonium  (cytosol)
   Genes: WP_001298964.1 or I1C_RS0124760

6. Biotin sulfoxide reductase, EC 1.-.-.-
   d-biotin d-sulfoxide + proton + Nicotinamide adenine dinucleotide - reduced => Biotin + Water + Nicotinamide adenine dinucleotide  (cytosol)
   Genes: I1C_RS0122360

7. Biotin sulfoxide reductase, EC 1.-.-.-
   d-biotin d-sulfoxide + proton + Nicotinamide adenine dinucleotide phosphate - reduced => Biotin + Water + Nicotinamide adenine dinucleotide phosphate  (cytosol)
   Genes: I1C_RS0122360

8. biotin-carboxyl-carrier-protein:carbon-dioxide ligase (ADP-forming)
   Holocarboxylase (biotin covalent bound to Lys residue of apoC) + ATP + Bicarbonate => ADP + Carboxybiotin-carboxyl-carrier protein + proton + hydrogenphosphate  (cytosol)
   Genes: (I1C_RS0120750 and unknown gene and I1C_RS0124840 and I1C_RS0120755) or WP_000815551.1

9. Biotinidase (Biotin), EC 3.5.1.12
   Biocytin + Water => Biotin + L-lysine  (cytosol)
   Genes: WP_001298964.1 or I1C_RS0124760

10. Malonyl-CoA methyltransferase BioC, EC 2.1.1.197
   S-Adenosyl-L-methionine + Malonyl-CoA => S-Adenosyl-L-homocysteine + Malonyl-CoA methyl ester  (cytosol)

11. Malonyl-CoA condensation catalyzed by FabH
   proton + Malonyl-[acyl-carrier protein] + Malonyl-CoA methyl ester => 3-ketoglutaryl-ACP methyl ester + Carbon dioxide + Coenzyme A  (cytosol)

12. 3-ketoacyl-ACP-reductase (FabG)
   3-ketoglutaryl-ACP methyl ester + proton + Nicotinamide adenine dinucleotide phosphate - reduced => 3-hydroxyglutaryl-ACP methyl ester + Nicotinamide adenine dinucleotide phosphate  (cytosol)

13. 3-hydroxyacyl-ACP-dehydratase (FabZ)
   3-hydroxyglutaryl-ACP methyl ester => Enoylglutaryl-ACP methyl ester + Water  (cytosol)

14. Enoyl-ACP-reductase (FabI)
   Enoylglutaryl-ACP methyl ester + proton + Nicotinamide adenine dinucleotide phosphate - reduced => Glutaryl-ACP methyl ester + Nicotinamide adenine dinucleotide phosphate  (cytosol)

15. Glutaryl-ACP condensation catalyzed by FabB or FabF
   Glutaryl-ACP methyl ester + proton + Malonyl-[acyl-carrier protein] => 3-ketopimeloyl-ACP methyl ester + acyl carrier protein + Carbon dioxide  (cytosol)

16. 3-ketoacyl-ACP-reductase (FabG)
   3-ketopimeloyl-ACP methyl ester + proton + Nicotinamide adenine dinucleotide phosphate - reduced => 3-hydroxypimeloyl-ACP methyl ester + Nicotinamide adenine dinucleotide phosphate  (cytosol)

17. 3-hydroxyacyl-ACP-dehydratase (FabZ)
   3-hydroxypimeloyl-ACP methyl ester => Enoylpimeloyl-ACP methyl ester + Water  (cytosol)

18. Enoyl-ACP-reductase (FabI)
   Enoylpimeloyl-ACP methyl ester + proton + Nicotinamide adenine dinucleotide phosphate - reduced => Nicotinamide adenine dinucleotide phosphate + Pimeloyl-ACP methyl ester  (cytosol)

19. Cleavage of ester from pimeloyl-ACP methyl ester (BioH), EC 3.1.1.85
   Water + Pimeloyl-ACP methyl ester => proton + methanol + Pimeloyl-ACP  (cytosol)
   Genes: 1038927.6.3043_4.peg

Genes: 1038927.6.1291.peg, WP_001298964.1, I1C_RS0124760, I1C_RS0122360, I1C_RS0120750, I1C_RS0124840, I1C_RS0120755, WP_000815551.1, 1038927.6.1292.peg, 1038927.6.1295.peg, 1038927.6.1836.peg, 1038927.6.3043_4.peg